Glycerophospholipid metabolism in Eikenella corrodens ATCC 23834 (part 1 of 2)
Subsystem of EMBL GEMs Eikenella corrodens ATCC 23834, a genome-scale metabolic model of Eikenella corrodens ATCC 23834. It holds 178 reactions and 21 genes.
The model file names no subsystems; reactions are grouped by the subsystem or pathway that their identifiers have in BiGG, VMH, KEGG or MetaCyc, so a group may be only a fragment of its pathway.

- 2-Acyl-sn-glycero-3-phosphoethanolamine (n-C18:0) + ATP + Octadecanoate (n-C18:0) => AMP + Phosphatidylethanolamine (dioctadecanoyl, n-C18:0) + Diphosphate in the cytosol. 2-acyl-glycerophospho-ethanolamine acyltransferase (n-C18:0) (EC 2.3.1.40), encoded by CKV94_RS00010.
- 2-Acyl-sn-glycero-3-phosphoglycerol (n-C18:0) + ATP + Octadecanoate (n-C18:0) => AMP + Phosphatidylglycerol (dioctadecanoyl, n-C18:0) + Diphosphate in the cytosol. 2-acyl-glycerophospho-glycerol acyltransferase (n-C18:0), encoded by CKV94_RS00010.
- Dodecanoyl-ACP (n-C12:0ACP) + H+ + Phosphate => Acyl carrier protein + Dodecanoly-phosphate (n-C12:0) in the cytosol. Acyl-(acyl carrier protein):phosphate acyltransferase (C12:0), encoded by plsX or (plsX and acpP).
- Dodecanoly-phosphate (n-C12:0) + Glycerol 3-phosphate => 1-dodecanoyl-sn-glycerol 3-phosphate + H+ + Phosphate in the cytosol. Acyl-phosphate:glycerol-3-phosphate acyltransferase (C12:0), encoded by WP_035580982.1.
- 1-dodecanoyl-sn-glycerol 3-phosphate + Dodecanoyl-ACP (n-C12:0ACP) => Acyl carrier protein + 1,2-didodecanoyl-sn-glycerol 3-phosphate in the cytosol. 1-tetradecanoyl-sn-glycerol 3-phosphate O-acyltransferase (n-C12:0) (EC 2.3.1.51), encoded by CKV94_RS08280 or CKV94_RS01925 or CKV94_RS02290.
- CTP + H+ + 1,2-didodecanoyl-sn-glycerol 3-phosphate => CDP-1,2-didodecanoylglycerol + Diphosphate in the cytosol. CDP-diacylglycerol synthetase (n-C12:0) (EC 2.7.7.41), encoded by CKV94_RS04835 or CKV94_RS03130.
- CDP-1,2-didodecanoylglycerol + Glycerol 3-phosphate => CMP + H+ + Phosphatidylglycerophosphate (didodecanoyl, n-C12:0) in the cytosol. Phosphatidylglycerol synthase (n-C12:0) (EC 2.7.8.5), encoded by pgsA.
- H2O + Phosphatidylglycerophosphate (didodecanoyl, n-C12:0) => Phosphatidylglycerol (didodecanoyl, n-C12:0) + Phosphate in the cytosol. Phosphatidylglycerol phosphate phosphatase (n-C14:0) (EC 3.1.3.27), encoded by CKV94_RS10235.
- CDP-1,2-didodecanoylglycerol + L-Serine => CMP + H+ + Phosphatidylserine (didodecanoyl, n-C12:0) in the cytosol. Phosphatidylserine syntase (n-C12:0) (EC 2.7.8.8), encoded by pssA.
- H+ + Phosphatidylserine (didodecanoyl, n-C12:0) => CO2 + Phosphatidylethanolamine (didodecanoyl, n-C12:0) in the cytosol. Phosphatidylserine decarboxylase (n-C12:0) (EC 4.1.1.65), encoded by CKV94_RS02055.
- H+ + Myristoyl-ACP (n-C14:0ACP) + Phosphate => Acyl carrier protein + Tetradecanoyl-phosphate (n-C14:0) in the cytosol. Acyl-(acyl carrier protein):phosphate acyltransferase (C14:0), encoded by plsX or (plsX and acpP).
- Glycerol 3-phosphate + Tetradecanoyl-phosphate (n-C14:0) => 1-tetradecanoyl-sn-glycerol 3-phosphate + H+ + Phosphate in the cytosol. Acyl-phosphate:glycerol-3-phosphate acyltransferase (C14:0), encoded by WP_035580982.1.
- 1-tetradecanoyl-sn-glycerol 3-phosphate + Myristoyl-ACP (n-C14:0ACP) => Acyl carrier protein + 1,2-ditetradecanoyl-sn-glycerol 3-phosphate in the cytosol. 1-tetradecanoyl-sn-glycerol 3-phosphate O-acyltransferase (n-C14:0) (EC 2.3.1.51), encoded by CKV94_RS08280 or CKV94_RS01925 or CKV94_RS02290.
- CTP + H+ + 1,2-ditetradecanoyl-sn-glycerol 3-phosphate => CDP-1,2-ditetradecanoylglycerol + Diphosphate in the cytosol. CDP-diacylglycerol synthetase (n-C14:0) (EC 2.7.7.41), encoded by CKV94_RS03130.
- CDP-1,2-ditetradecanoylglycerol + Glycerol 3-phosphate => CMP + H+ + Phosphatidylglycerophosphate (ditetradecanoyl, n-C14:0) in the cytosol. Phosphatidylglycerol synthase (n-C14:0), encoded by pgsA.
- H2O + Phosphatidylglycerophosphate (ditetradecanoyl, n-C14:0) => Phosphatidylglycerol (ditetradecanoyl, n-C14:0) + Phosphate in the cytosol. Phosphatidylglycerol phosphate phosphatase (n-C14:0), encoded by CKV94_RS10235.
- CDP-1,2-ditetradecanoylglycerol + L-Serine => CMP + H+ + Phosphatidylserine (ditetradecanoyl, n-C14:0) in the cytosol. Phosphatidylserine syntase (n-C14:0), no gene assigned.
- H+ + Phosphatidylserine (ditetradecanoyl, n-C14:0) => CO2 + Phosphatidylethanolamine (ditetradecanoyl, n-C14:0) in the cytosol. Phosphatidylserine decarboxylase (n-C14:0), encoded by CKV94_RS02055.
- H2O + 1,2-ditetradecanoyl-sn-glycerol 3-phosphate => 1,2-Diacyl-sn-glycerol (ditetradecanoyl, n-C14:0) + Phosphate in the cytosol. Phosphatidate phosphatase (n-C14:0), no gene assigned.
- 1,2-Diacyl-sn-glycerol (ditetradecanoyl, n-C14:0) + ATP => ADP + H+ + 1,2-ditetradecanoyl-sn-glycerol 3-phosphate in the cytosol. Diacylglycerol kinase (n-C14:0), encoded by CKV94_RS01565.
- H+ + Phosphate + Cis-tetradec-7-enoyl-[acyl-carrier protein] (n-C14:1) => Acyl carrier protein + Tetradecanoyl-phosphate (n-C14:1) in the cytosol. Acyl-(acyl carrier protein):phosphate acyltransferase (C14:1), encoded by plsX or (plsX and acpP).
- Glycerol 3-phosphate + Tetradecanoyl-phosphate (n-C14:1) => 1-tetradec-7-enoyl-sn-glycerol 3-phosphate + H+ + Phosphate in the cytosol. Acyl-phosphate:glycerol-3-phosphate acyltransferase (C14:1), encoded by WP_035580982.1.
- 1-tetradec-7-enoyl-sn-glycerol 3-phosphate + Cis-tetradec-7-enoyl-[acyl-carrier protein] (n-C14:1) => Acyl carrier protein + 1,2-ditetradec-7-enoyl-sn-glycerol 3-phosphate in the cytosol. 1-tetradec-7-enoyl-sn-glycerol 3-phosphate O-acyltransferase (n-C14:1) (EC 2.3.1.51), encoded by CKV94_RS08280 or CKV94_RS01925 or CKV94_RS02290.
- CTP + H+ + 1,2-ditetradec-7-enoyl-sn-glycerol 3-phosphate => CDP-1,2-ditetradec-7-enoylglycerol + Diphosphate in the cytosol. CDP-diacylglycerol synthetase (n-C14:1) (EC 2.7.7.41), encoded by CKV94_RS03130.
- CDP-1,2-ditetradec-7-enoylglycerol + Glycerol 3-phosphate => CMP + H+ + Phosphatidylglycerophosphate (ditetradec-7-enoyl, n-C14:1) in the cytosol. Phosphatidylglycerol synthase (n-C14:1), encoded by pgsA.
- H2O + Phosphatidylglycerophosphate (ditetradec-7-enoyl, n-C14:1) => Phosphatidylglycerol (ditetradec-7-enoyl, n-C14:1) + Phosphate in the cytosol. Phosphatidylglycerol phosphate phosphatase (n-C14:1), encoded by CKV94_RS10235.
- CDP-1,2-ditetradec-7-enoylglycerol + L-Serine => CMP + H+ + Phosphatidylserine (ditetradec-7-enoyl, n-C14:1) in the cytosol. Phosphatidylserine syntase (n-C14:1), no gene assigned.
- H+ + Phosphatidylserine (ditetradec-7-enoyl, n-C14:1) => CO2 + Phosphatidylethanolamine (ditetradec-7-enoyl, n-C14:1) in the cytosol. Phosphatidylserine decarboxylase (n-C14:1), encoded by CKV94_RS02055.
- H2O + 1,2-ditetradec-7-enoyl-sn-glycerol 3-phosphate => 1,2-Diacyl-sn-glycerol (ditetradec-7-enoyl, n-C14:1) + Phosphate in the cytosol. Phosphatidate phosphatase (n-C14:1), no gene assigned.
- 1,2-Diacyl-sn-glycerol (ditetradec-7-enoyl, n-C14:1) + ATP => ADP + H+ + 1,2-ditetradec-7-enoyl-sn-glycerol 3-phosphate in the cytosol. Diacylglycerol kinase (n-C14:1), encoded by CKV94_RS01565.
- H+ + Palmitoyl-ACP (n-C16:0ACP) + Phosphate => Acyl carrier protein + Hexadecanoyl-phosphate (n-C16:0) in the cytosol. Acyl-(acyl carrier protein):phosphate acyltransferase (C16:0), encoded by plsX or (plsX and acpP).
- Glycerol 3-phosphate + Hexadecanoyl-phosphate (n-C16:0) => 1-hexadecanoyl-sn-glycerol 3-phosphate + H+ + Phosphate in the cytosol. Acyl-phosphate:glycerol-3-phosphate acyltransferase (C16:0), encoded by WP_035580982.1.
- 1-hexadecanoyl-sn-glycerol 3-phosphate + Palmitoyl-ACP (n-C16:0ACP) => Acyl carrier protein + 1,2-dihexadecanoyl-sn-glycerol 3-phosphate in the cytosol. 1-hexadecanoyl-sn-glycerol 3-phosphate O-acyltransferase (n-C16:0) (EC 2.3.1.51), encoded by CKV94_RS08280 or CKV94_RS01925 or CKV94_RS02290 or CKV94_RS10575.
- CTP + H+ + 1,2-dihexadecanoyl-sn-glycerol 3-phosphate => CDP-1,2-dihexadecanoylglycerol + Diphosphate in the cytosol. CDP-diacylglycerol synthetase (n-C16:0) (EC 2.7.7.41), encoded by CKV94_RS04835 or CKV94_RS03130.
- CDP-1,2-dihexadecanoylglycerol + Myo-Inositol => CMP + H+ + Phosphatidyl 1D myo inositol in the cytosol. CDPPT160, no gene assigned.
- CDP-1,2-dihexadecanoylglycerol + Glycerol 3-phosphate => CMP + H+ + Phosphatidylglycerophosphate (dihexadecanoyl, n-C16:0) in the cytosol. Phosphatidylglycerol synthase (n-C16:0) (EC 2.7.8.5), encoded by pgsA.
- H2O + Phosphatidylglycerophosphate (dihexadecanoyl, n-C16:0) => Phosphatidylglycerol (dihexadecanoyl, n-C16:0) + Phosphate in the cytosol. Phosphatidylglycerol phosphate phosphatase (n-C16:0) (EC 3.1.3.27), encoded by CKV94_RS10235.
- CDP-1,2-dihexadecanoylglycerol + L-Serine => CMP + H+ + Phosphatidylserine (dihexadecanoyl, n-C16:0) in the cytosol. Phosphatidylserine syntase (n-C16:0) (EC 2.7.8.8), encoded by pssA.
- H+ + Phosphatidylserine (dihexadecanoyl, n-C16:0) => CO2 + Phosphatidylethanolamine (dihexadecanoyl, n-C16:0) in the cytosol. Phosphatidylserine decarboxylase (n-C16:0) (EC 4.1.1.65), encoded by CKV94_RS02055.
- H+ + Cis-hexadec-9-enoyl-[acyl-carrier protein] (n-C16:1) + Phosphate => Acyl carrier protein + Hexadecanoyl-phosphate (n-C16:1) in the cytosol. Acyl-(acyl carrier protein):phosphate acyltransferase (C16:1), encoded by plsX or (plsX and acpP).
- Glycerol 3-phosphate + Hexadecanoyl-phosphate (n-C16:1) => 1-hexadec-9-enoyl-sn-glycerol 3-phosphate + H+ + Phosphate in the cytosol. Acyl-phosphate:glycerol-3-phosphate acyltransferase (C16:1), encoded by WP_035580982.1.
- 1-hexadec-9-enoyl-sn-glycerol 3-phosphate + Cis-hexadec-9-enoyl-[acyl-carrier protein] (n-C16:1) => Acyl carrier protein + 1,2-dihexadec-9-enoyl-sn-glycerol 3-phosphate in the cytosol. 1-hexadec-7-enoyl-sn-glycerol 3-phosphate O-acyltransferase (n-C16:1) (EC 2.3.1.51), encoded by CKV94_RS08280 or CKV94_RS01925 or CKV94_RS02290.
- CTP + H+ + 1,2-dihexadec-9-enoyl-sn-glycerol 3-phosphate => CDP-1,2-dihexadec-9-enoylglycerol + Diphosphate in the cytosol. CDP-diacylglycerol synthetase (n-C16:1) (EC 2.7.7.41), encoded by CKV94_RS04835 or CKV94_RS03130.
- CDP-1,2-dihexadec-9-enoylglycerol + Glycerol 3-phosphate => CMP + H+ + Phosphatidylglycerophosphate (dihexadec-9-enoyl, n-C16:1) in the cytosol. Phosphatidylglycerol synthase (n-C16:1) (EC 2.7.8.5), encoded by pgsA.
- H2O + Phosphatidylglycerophosphate (dihexadec-9-enoyl, n-C16:1) => Phosphatidylglycerol (dihexadec-9-enoyl, n-C16:1) + Phosphate in the cytosol. Phosphatidylglycerol phosphate phosphatase (n-C16:1) (EC 3.1.3.27), encoded by CKV94_RS10235.
- CDP-1,2-dihexadec-9-enoylglycerol + L-Serine => CMP + H+ + Phosphatidylserine (dihexadec-9-enoyl, n-C16:1) in the cytosol. Phosphatidylserine syntase (n-C16:1) (EC 2.7.8.8), encoded by pssA.
- H+ + Phosphatidylserine (dihexadec-9-enoyl, n-C16:1) => CO2 + Phosphatidylethanolamine (dihexadec-9enoyl, n-C16:1) in the cytosol. Phosphatidylserine decarboxylase (n-C16:1) (EC 4.1.1.65), encoded by CKV94_RS02055.
- H+ + Octadecanoyl-ACP (n-C18:0ACP) + Phosphate => Acyl carrier protein + Octadecanoyl-phosphate (n-C18:0) in the cytosol. Acyl-(acyl carrier protein):phosphate acyltransferase (C18:0), encoded by plsX or (plsX and acpP).
- Glycerol 3-phosphate + Octadecanoyl-phosphate (n-C18:0) => 1-octadecanoyl-sn-glycerol 3-phosphate + H+ + Phosphate in the cytosol. Acyl-phosphate:glycerol-3-phosphate acyltransferase (C18:0), encoded by WP_035580982.1.
- 1-octadecanoyl-sn-glycerol 3-phosphate + Octadecanoyl-ACP (n-C18:0ACP) => Acyl carrier protein + 1,2-dioctadecanoyl-sn-glycerol 3-phosphate in the cytosol. 1-octadecanoyl-sn-glycerol 3-phosphate O-acyltransferase (n-C18:0) (EC 2.3.1.51), encoded by CKV94_RS08280 or CKV94_RS01925 or CKV94_RS02290.
- CTP + H+ + 1,2-dioctadecanoyl-sn-glycerol 3-phosphate => CDP-1,2-dioctadecanoylglycerol + Diphosphate in the cytosol. CDP-diacylglycerol synthetase (n-C18:0) (EC 2.7.7.41), encoded by CKV94_RS04835 or CKV94_RS03130.
- CDP-1,2-dioctadecanoylglycerol + Glycerol 3-phosphate => CMP + H+ + Phosphatidylglycerophosphate (dioctadecanoyl, n-C18:0) in the cytosol. Phosphatidylglycerol synthase (n-C18:0) (EC 2.7.8.5), encoded by pgsA.
- H2O + Phosphatidylglycerophosphate (dioctadecanoyl, n-C18:0) => Phosphatidylglycerol (dioctadecanoyl, n-C18:0) + Phosphate in the cytosol. Phosphatidylglycerol phosphate phosphatase (n-C18:0) (EC 3.1.3.27), encoded by CKV94_RS10235.
- CDP-1,2-dioctadecanoylglycerol + L-Serine => CMP + H+ + Phosphatidylserine (dioctadecanoyl, n-C18:0) in the cytosol. Phosphatidylserine syntase (n-C18:0) (EC 2.7.8.8), encoded by pssA.
- H+ + Phosphatidylserine (dioctadecanoyl, n-C18:0) => CO2 + Phosphatidylethanolamine (dioctadecanoyl, n-C18:0) in the cytosol. Phosphatidylserine decarboxylase (n-C18:0) (EC 4.1.1.65), encoded by CKV94_RS02055.
- H+ + Cis-octadec-11-enoyl-[acyl-carrier protein] (n-C18:1) + Phosphate => Acyl carrier protein + Octadecanoyl-phosphate (n-C18:1) in the cytosol. Acyl-(acyl carrier protein):phosphate acyltransferase (C18:1), encoded by plsX or (plsX and acpP).
- Glycerol 3-phosphate + Octadecanoyl-phosphate (n-C18:1) => 1-octadec-11-enoyl-sn-glycerol 3-phosphate + H+ + Phosphate in the cytosol. Acyl-phosphate:glycerol-3-phosphate acyltransferase (C18:1), encoded by WP_035580982.1.
- 1-octadec-11-enoyl-sn-glycerol 3-phosphate + Cis-octadec-11-enoyl-[acyl-carrier protein] (n-C18:1) => Acyl carrier protein + 1,2-dioctadec-11-enoyl-sn-glycerol 3-phosphate in the cytosol. 1-octadec-7-enoyl-sn-glycerol 3-phosphate O-acyltransferase (n-C18:1) (EC 2.3.1.51), encoded by CKV94_RS08280 or CKV94_RS01925 or CKV94_RS02290.
- CTP + H+ + 1,2-dioctadec-11-enoyl-sn-glycerol 3-phosphate => CDP-1,2-dioctadec-11-enoylglycerol + Diphosphate in the cytosol. CDP-diacylglycerol synthetase (n-C18:1) (EC 2.7.7.41), encoded by CKV94_RS04835 or CKV94_RS03130.
- CDP-1,2-dioctadec-11-enoylglycerol + Glycerol 3-phosphate => CMP + H+ + Phosphatidylglycerophosphate (dioctadec-11-enoyl, n-C18:1) in the cytosol. Phosphatidylglycerol synthase (n-C18:1) (EC 2.7.8.5), encoded by pgsA.
- H2O + Phosphatidylglycerophosphate (dioctadec-11-enoyl, n-C18:1) => Phosphatidylglycerol (dioctadec-11-enoyl, n-C18:1) + Phosphate in the cytosol. Phosphatidylglycerol phosphate phosphatase (n-C18:1) (EC 3.1.3.27), encoded by CKV94_RS10235.
- CDP-1,2-dioctadec-11-enoylglycerol + L-Serine => CMP + H+ + Phosphatidylserine (dioctadec-11-enoyl, n-C18:1) in the cytosol. Phosphatidylserine syntase (n-C18:1) (EC 2.7.8.8), encoded by pssA.
- H+ + Phosphatidylserine (dioctadec-11-enoyl, n-C18:1) => CO2 + Phosphatidylethanolamine (dioctadec-11-enoyl, n-C18:1) in the cytosol. Phosphatidylserine decarboxylase (n-C18:1) (EC 4.1.1.65), encoded by CKV94_RS02055.
- 1,2-Diacyl-sn-glycerol (didodecanoyl, n-C12:0) + ATP => ADP + H+ + 1,2-didodecanoyl-sn-glycerol 3-phosphate in the cytosol. Diacylglycerol kinase (n-C12:0), encoded by CKV94_RS01565.
- 1,2-Diacyl-sn-glycerol (dihexadecanoyl, n-C16:0) + ATP => ADP + H+ + 1,2-dihexadecanoyl-sn-glycerol 3-phosphate in the cytosol. Diacylglycerol kinase (n-C16:0) (EC 2.7.1.107), encoded by CKV94_RS01565.
- 1,2-Diacyl-sn-glycerol (dihexadec-9-enoyl, n-C16:1) + ATP => ADP + H+ + 1,2-dihexadec-9-enoyl-sn-glycerol 3-phosphate in the cytosol. Diacylglycerol kinase (n-C16:1), encoded by CKV94_RS01565.
- 1,2-Diacyl-sn-glycerol (dioctadecanoyl, n-C18:0) + ATP => ADP + H+ + 1,2-dioctadecanoyl-sn-glycerol 3-phosphate in the cytosol. Diacylglycerol kinase (n-C18:0), encoded by CKV94_RS01565.
- 1,2-Diacyl-sn-glycerol (dioctadec-11-enoyl, n-C18:1) + ATP => ADP + H+ + 1,2-dioctadec-11-enoyl-sn-glycerol 3-phosphate in the cytosol. Diacylglycerol kinase (n-C18:1), encoded by CKV94_RS01565.
- 2-octadec-11-enoyl-sn-glycerol 3-phosphate + H2O => Glycerol 3-phosphate + 2 H+ + Octadecenoate (n-C18:1) in the cytosol. Lysophospholipase L2 (2-acylglycerophosphotidate, n-C18:1), encoded by CKV94_RS03105.
- Dodecanoyl-ACP (n-C12:0ACP) + Glycerol 3-phosphate => 1-dodecanoyl-sn-glycerol 3-phosphate + Acyl carrier protein in the cytosol. Glycerol-3-phosphate acyltransferase (C12:0) (EC 2.3.1.15), encoded by plsX.
- Glycerol 3-phosphate + Myristoyl-ACP (n-C14:0ACP) => 1-tetradecanoyl-sn-glycerol 3-phosphate + Acyl carrier protein in the cytosol. Glycerol-3-phosphate acyltransferase (C14:0) (EC 2.3.1.15), encoded by plsX.
- Glycerol 3-phosphate + Palmitoyl-ACP (n-C16:0ACP) => 1-hexadecanoyl-sn-glycerol 3-phosphate + Acyl carrier protein in the cytosol. Glycerol-3-phosphate acyltransferase (C16:0) (EC 2.3.1.15), encoded by plsX.
- Glycerol 3-phosphate + Cis-hexadec-9-enoyl-[acyl-carrier protein] (n-C16:1) => 1-hexadec-9-enoyl-sn-glycerol 3-phosphate + Acyl carrier protein in the cytosol. Glycerol-3-phosphate acyltransferase (C16:1) (EC 2.3.1.15), encoded by plsX.
- Glycerol 3-phosphate + Octadecanoyl-ACP (n-C18:0ACP) => 1-octadecanoyl-sn-glycerol 3-phosphate + Acyl carrier protein in the cytosol. Glycerol-3-phosphate acyltransferase (C18:0) (EC 2.3.1.15), encoded by plsX.
- Glycerol 3-phosphate + Cis-octadec-11-enoyl-[acyl-carrier protein] (n-C18:1) => 1-octadec-11-enoyl-sn-glycerol 3-phosphate + Acyl carrier protein in the cytosol. Glycerol-3-phosphate acyltransferase (C18:1) (EC 2.3.1.15), encoded by plsX.
- Glycerol 3-phosphate + NAD+ <=> Dihydroxyacetone phosphate + H+ + NADH in the cytosol. Glycerol-3-phosphate dehydrogenase (NAD) (EC 1.1.1.94), encoded by CKV94_RS02915.
- Dihydroxyacetone phosphate + H+ + NADPH => Glycerol 3-phosphate + NADP+ in the cytosol. Glycerol-3-phosphate dehydrogenase (NADP) (EC 1.1.1.94), encoded by CKV94_RS02915.
- 2-Acyl-sn-glycero-3-phosphoethanolamine (n-C18:1) + ATP + Octadecenoate (n-C18:1) => AMP + Phosphatidylethanolamine (dioctadec-11-enoyl, n-C18:1) + Diphosphate in the cytosol. 2-acyl-glycerophospho-ethanolamine acyltransferase (n-C18:1), encoded by CKV94_RS00010.
- 2-Acyl-sn-glycero-3-phosphoglycerol (n-C18:1) + ATP + Octadecenoate (n-C18:1) => AMP + Phosphatidylglycerol (dioctadec-11-enoyl, n-C18:1) + Diphosphate in the cytosol. 2-acyl-glycerophospho-glycerol acyltransferase (n-C18:1), encoded by CKV94_RS00010.
- 2-Acyl-sn-glycero-3-phosphoglycerol (n-C12:0) + H2O => Dodecanoate (n-C12:0) + Glycerophosphoglycerol + H+ in the cytosol. Lysophospholipase L2 (2-acylglycerophosphoglycerol, n-C12:0), encoded by CKV94_RS03105.
- 2-Acyl-sn-glycero-3-phosphoethanolamine (n-C12:0) + ATP + Dodecanoate (n-C12:0) => AMP + Phosphatidylethanolamine (didodecanoyl, n-C12:0) + Diphosphate in the cytosol. 2-acyl-glycerophospho-ethanolamine acyltransferase (n-C12:0), encoded by CKV94_RS00010.
- 2-Acyl-sn-glycero-3-phosphoglycerol (n-C12:0) + ATP + Dodecanoate (n-C12:0) => AMP + Phosphatidylglycerol (didodecanoyl, n-C12:0) + Diphosphate in the cytosol. 2-acyl-glycerophospho-glycerol acyltransferase (n-C12:0), encoded by CKV94_RS00010.
- Glycerophosphoglycerol + H2O => Glycerol + Glycerol 3-phosphate + H+ in the cytosol. Glycerophosphodiester phosphodiesterase (Glycerophosphoglycerol) (EC 3.1.4.46), no gene assigned.
- 2-Acyl-sn-glycero-3-phosphoglycerol (n-C14:0) + H2O => Glycerophosphoglycerol + H+ + Tetradecanoate (n-C14:0) in the cytosol. Lysophospholipase L2 (2-acylglycerophosphoglycerol, n-C14:0), encoded by CKV94_RS03105.
- 2-Acyl-sn-glycero-3-phosphoethanolamine (n-C14:0) + ATP + Tetradecanoate (n-C14:0) => AMP + Phosphatidylethanolamine (ditetradecanoyl, n-C14:0) + Diphosphate in the cytosol. 2-acyl-glycerophospho-ethanolamine acyltransferase (n-C14:0), encoded by CKV94_RS00010.
- 2-Acyl-sn-glycero-3-phosphoglycerol (n-C14:0) + ATP + Tetradecanoate (n-C14:0) => AMP + Phosphatidylglycerol (ditetradecanoyl, n-C14:0) + Diphosphate in the cytosol. 2-acyl-glycerophospho-glycerol acyltransferase (n-C14:0), encoded by CKV94_RS00010.
- 2-Acyl-sn-glycero-3-phosphoglycerol (n-C14:1) + H2O => Glycerophosphoglycerol + H+ + Tetradecenoate (n-C14:1) in the cytosol. Lysophospholipase L2 (2-acylglycerophosphoglycerol, n-C14:1), encoded by CKV94_RS03105.
- 2-Acyl-sn-glycero-3-phosphoethanolamine (n-C14:1) + ATP + Tetradecenoate (n-C14:1) => AMP + Phosphatidylethanolamine (ditetradec-7-enoyl, n-C14:1) + Diphosphate in the cytosol. 2-acyl-glycerophospho-ethanolamine acyltransferase (n-C14:1), encoded by CKV94_RS00010.
- 2-Acyl-sn-glycero-3-phosphoglycerol (n-C14:1) + ATP + Tetradecenoate (n-C14:1) => AMP + Phosphatidylglycerol (ditetradec-7-enoyl, n-C14:1) + Diphosphate in the cytosol. 2-acyl-glycerophospho-glycerol acyltransferase (n-C14:1), encoded by CKV94_RS00010.
- 2-Acyl-sn-glycero-3-phosphoglycerol (n-C16:0) + H2O => Glycerophosphoglycerol + H+ + Hexadecanoate (n-C16:0) in the cytosol. Lysophospholipase L2 (2-acylglycerophosphoglycerol, n-C16:0), encoded by CKV94_RS03105.
- 2-Acyl-sn-glycero-3-phosphoethanolamine (n-C16:0) + ATP + Hexadecanoate (n-C16:0) => AMP + Phosphatidylethanolamine (dihexadecanoyl, n-C16:0) + Diphosphate in the cytosol. 2-acyl-glycerophospho-ethanolamine acyltransferase (n-C16:0) (EC 2.3.1.40), encoded by CKV94_RS00010.
- 2-Acyl-sn-glycero-3-phosphoglycerol (n-C16:0) + ATP + Hexadecanoate (n-C16:0) => AMP + Phosphatidylglycerol (dihexadecanoyl, n-C16:0) + Diphosphate in the cytosol. 2-acyl-glycerophospho-glycerol acyltransferase (n-C16:0), encoded by CKV94_RS00010.